Methanosarcina barkeri str. fusaro SEED model (ModelSEED/ProjectNotebooks): Valine, leucine and isoleucine degradation
Organism: Methanosarcina barkeri str. Fusaro
3 reactions and 1 gene.
The model file names no subsystems; reactions are grouped by the subsystem or pathway that their identifiers have in BiGG, VMH, KEGG or MetaCyc, so a group may be only a fragment of its pathway.

1. L-Isoleucine:2-oxoglutarate aminotransferase (rxn01575), EC 2.6.1.42
   2-Oxoglutarate + L-Isoleucine <-> L-Glutamate + 3MOP  (cytosol)
   Genes: MBd4755

2. L-Leucine:2-oxoglutarate aminotransferase (rxn00806), EC 2.6.1.6
   2-Oxoglutarate + L-Leucine <-> L-Glutamate + 4MOP  (cytosol)
   Genes: MBd4755

3. L-Valine:2-oxoglutarate aminotransferase (rxn00903), EC 2.6.1.6
   2-Oxoglutarate + L-Valine <-> L-Glutamate + 3-Methyl-2-oxobutanoate  (cytosol)
   Genes: MBd4755